Phycisphaera-mikurensis (paromita98/RECONSTRUCTION-OF-GENOME-SCALE-METABOLIC-MODEL): tetrahydrofolate biosynthesis II
Organism: Phycisphaera mikurensis
4 reactions and 1 gene.

- ATP + L-Glutamate + 10-Formyltetrahydrofolate → H+ + ADP + Phosphate + 10-Formyl-THF-L-glutamate in the cytosol. 10-Formyltetrahydrofolate:L-glutamate ligase (ADP-forming) (EC 6.3.2.12), encoded by NC_017080_1_1300088_1301308.
- ABEE + 6-hydroxymethyl dihydropterin → H2O + Dihydropteroate in the cytosol. 2-amino-4-hydroxy-6-hydroxymethyl-7,8-dihydropteridine:4-aminobenzoate 2-amino-4-hydroxydihydropteridine-6-methenyltransferase (EC 2.5.1.15), no gene assigned.
- ATP + L-Glutamate + Dihydropteroate → H+ + ADP + Phosphate + Dihydrofolate in the cytosol. 7,8-dihydropteroate:L-glutamate ligase (ADP-forming) (EC 6.3.2.12), encoded by NC_017080_1_1300088_1301308.
- ABEE + 2-Amino-4-hydroxy-6-hydroxymethyl-7-8-dihydropteridinediphosphate → H+ + PPi + Dihydropteroate in the cytosol. 2-amino-4-hydroxy-6-hydroxymethyl-7,8-dihydropteridine-diphosphate:4-aminobenzoate 2-amino-4-hydroxydihydropteridine-6-methenyltransferase (EC 2.5.1.15), no gene assigned.